A KEGG organism pathway
Organism: Geitlerinema sp. PCC 7407 (Prokaryotes > Bacteria > Cyanobacteriota > Geitlerinema)
Derived from the reference map by orthology, which does not show that the pathway is active here.
Only part of this genome's gene assignments is listed here.

Reaction sequence 1 (genes listed for only part of it)
1) Acetyl-[acyl-carrier protein] + Malonyl-[acyl-carrier protein] => Acetoacetyl-[acp]. Acetyl-[acyl-carrier protein] + Malonyl-[acyl-carrier protein] <=> Acetoacetyl-[acp] + CO2 + Acyl-carrier protein (R04355, EC 2.3.1.179). Catalysed by 3-oxoacyl-[acyl-carrier-protein] synthase II: GEI7407_2975.
2) Acetoacetyl-[acp] => (3R)-3-Hydroxybutanoyl-[acyl-carrier protein]. (3R)-3-Hydroxybutanoyl-[acyl-carrier protein] + NADP+ <=> Acetoacetyl-[acp] + NADPH + H+ (R04533, EC 1.1.1.100). Catalysed by 3-oxoacyl-[acyl-carrier protein] reductase: GEI7407_2548.
3) (3R)-3-Hydroxybutanoyl-[acyl-carrier protein] => But-2-enoyl-[acyl-carrier protein]. Reaction R04428.
4) But-2-enoyl-[acyl-carrier protein] => Butyryl-[acp]. Reaction R04429 or R04430.
5) Butyryl-[acp] + Malonyl-[acyl-carrier protein] => 3-Oxohexanoyl-[acp]. Butyryl-[acp] + Malonyl-[acyl-carrier protein] <=> 3-Oxohexanoyl-[acp] + CO2 + Acyl-carrier protein (R04952, EC 2.3.1.179). Catalysed by 3-oxoacyl-[acyl-carrier-protein] synthase II: GEI7407_2975.
6) 3-Oxohexanoyl-[acp] => (3R)-3-Hydroxyhexanoyl-[acyl-carrier protein]. (3R)-3-Hydroxyhexanoyl-[acyl-carrier protein] + NADP+ <=> 3-Oxohexanoyl-[acp] + NADPH + H+ (R04953, EC 1.1.1.100). Catalysed by 3-oxoacyl-[acyl-carrier protein] reductase: GEI7407_2548.
7) (3R)-3-Hydroxyhexanoyl-[acyl-carrier protein] => trans-Hex-2-enoyl-[acp]. Reaction R04954.
8) trans-Hex-2-enoyl-[acp] => Hexanoyl-[acp]. Reaction R04955 or R04956.
9) Hexanoyl-[acp] + Malonyl-[acyl-carrier protein] => 3-Oxooctanoyl-[acp]. Hexanoyl-[acp] + Malonyl-[acyl-carrier protein] <=> 3-Oxooctanoyl-[acp] + CO2 + Acyl-carrier protein (R04957, EC 2.3.1.179). Catalysed by 3-oxoacyl-[acyl-carrier-protein] synthase II: GEI7407_2975.
10) 3-Oxooctanoyl-[acp] => (3R)-3-Hydroxyoctanoyl-[acyl-carrier protein]. (3R)-3-Hydroxyoctanoyl-[acyl-carrier protein] + NADP+ <=> 3-Oxooctanoyl-[acp] + NADPH + H+ (R04536, EC 1.1.1.100). Catalysed by 3-oxoacyl-[acyl-carrier protein] reductase: GEI7407_2548.
11) (3R)-3-Hydroxyoctanoyl-[acyl-carrier protein] => trans-Oct-2-enoyl-[acp]. Reaction R04537.
12) trans-Oct-2-enoyl-[acp] => Octanoyl-[acp]. Reaction R04958 or R04959.
13) Octanoyl-[acp] + Malonyl-[acyl-carrier protein] => 3-Oxodecanoyl-[acp]. Octanoyl-[acp] + Malonyl-[acyl-carrier protein] <=> 3-Oxodecanoyl-[acp] + CO2 + Acyl-carrier protein (R04960, EC 2.3.1.179). Catalysed by 3-oxoacyl-[acyl-carrier-protein] synthase II: GEI7407_2975.
14) 3-Oxodecanoyl-[acp] => (3R)-3-Hydroxydecanoyl-[acyl-carrier protein]. (3R)-3-Hydroxydecanoyl-[acyl-carrier protein] + NADP+ <=> 3-Oxodecanoyl-[acp] + NADPH (R04534, EC 1.1.1.100). Catalysed by 3-oxoacyl-[acyl-carrier protein] reductase: GEI7407_2548.
15) (3R)-3-Hydroxydecanoyl-[acyl-carrier protein] => trans-Dec-2-enoyl-[acp]. Reaction R04535.
16) trans-Dec-2-enoyl-[acp] => Decanoyl-[acp]. Reaction R04961 or R04962.
17) Decanoyl-[acp] + Malonyl-[acyl-carrier protein] => 3-Oxododecanoyl-[acp]. Decanoyl-[acp] + Malonyl-[acyl-carrier protein] <=> 3-Oxododecanoyl-[acp] + CO2 + Acyl-carrier protein (R04963, EC 2.3.1.179). Catalysed by 3-oxoacyl-[acyl-carrier-protein] synthase II: GEI7407_2975.
18) 3-Oxododecanoyl-[acp] => (3R)-3-Hydroxydodecanoyl-[acyl-carrier protein]. (3R)-3-Hydroxydodecanoyl-[acyl-carrier protein] + NADP+ <=> 3-Oxododecanoyl-[acp] + NADPH + H+ (R04964, EC 1.1.1.100). Catalysed by 3-oxoacyl-[acyl-carrier protein] reductase: GEI7407_2548.
19) (3R)-3-Hydroxydodecanoyl-[acyl-carrier protein] => trans-Dodec-2-enoyl-[acp]. Reaction R04965.
20) trans-Dodec-2-enoyl-[acp] => Dodecanoyl-[acyl-carrier protein]. Reaction R04724 or R04725.
21) Dodecanoyl-[acyl-carrier protein] + Malonyl-[acyl-carrier protein] => 3-Oxotetradecanoyl-[acp]. Dodecanoyl-[acyl-carrier protein] + Malonyl-[acyl-carrier protein] <=> 3-Oxotetradecanoyl-[acp] + CO2 + Acyl-carrier protein (R04726, EC 2.3.1.179). Catalysed by 3-oxoacyl-[acyl-carrier-protein] synthase II: GEI7407_2975.
22) 3-Oxotetradecanoyl-[acp] => (3R)-3-Hydroxytetradecanoyl-[acyl-carrier protein]. (3R)-3-Hydroxytetradecanoyl-[acyl-carrier protein] + NADP+ <=> 3-Oxotetradecanoyl-[acp] + NADPH + H+ (R04566, EC 1.1.1.100). Catalysed by 3-oxoacyl-[acyl-carrier protein] reductase: GEI7407_2548.
23) (3R)-3-Hydroxytetradecanoyl-[acyl-carrier protein] => trans-Tetradec-2-enoyl-[acp]. Reaction R04568.
24) trans-Tetradec-2-enoyl-[acp] => Tetradecanoyl-[acp]. Reaction R04966 or R04967.
25) Tetradecanoyl-[acp] + Malonyl-[acyl-carrier protein] => 3-Oxohexadecanoyl-[acp]. Tetradecanoyl-[acp] + Malonyl-[acyl-carrier protein] <=> 3-Oxohexadecanoyl-[acp] + CO2 + Acyl-carrier protein (R04968, EC 2.3.1.179). Catalysed by 3-oxoacyl-[acyl-carrier-protein] synthase II: GEI7407_2975.
26) 3-Oxohexadecanoyl-[acp] => (3R)-3-Hydroxypalmitoyl-[acyl-carrier protein]. (3R)-3-Hydroxypalmitoyl-[acyl-carrier protein] + NADP+ <=> 3-Oxohexadecanoyl-[acp] + NADPH + H+ (R04543, EC 1.1.1.100). Catalysed by 3-oxoacyl-[acyl-carrier protein] reductase: GEI7407_2548.
27) (3R)-3-Hydroxypalmitoyl-[acyl-carrier protein] => trans-Hexadec-2-enoyl-[acp]. Reaction R04544.
28) trans-Hexadec-2-enoyl-[acp] => Hexadecanoyl-[acp]. Reaction R04969 or R04970.

Further reactions
- Acetyl-CoA => Malonyl-CoA. ATP + Acetyl-CoA + HCO3- <=> ADP + Orthophosphate + Malonyl-CoA (R00742, EC 6.4.1.2). Catalysed by acetyl-CoA carboxylase, biotin carboxylase subunit: GEI7407_1478; acetyl-CoA carboxylase carboxyl transferase subunit alpha: GEI7407_1566; acetyl-CoA carboxylase carboxyl transferase subunit beta: GEI7407_1277; acetyl-CoA carboxylase biotin carboxyl carrier protein: GEI7407_2648.
- Hexadecanoyl-[acp] => 3-Oxostearoyl-[acp]. Hexadecanoyl-[acp] + Malonyl-[acyl-carrier protein] <=> 3-Oxostearoyl-[acp] + Acyl-carrier protein + CO2 (R07762, EC 2.3.1.179). Catalysed by 3-oxoacyl-[acyl-carrier-protein] synthase II: GEI7407_2975.
- 3-Oxostearoyl-[acp] => (3R)-3-Hydroxyoctadecanoyl-[acyl-carrier protein]. 3-Oxostearoyl-[acp] + NADPH + H+ <=> (3R)-3-Hydroxyoctadecanoyl-[acyl-carrier protein] + NADP+ (R07763, EC 1.1.1.100). Catalysed by 3-oxoacyl-[acyl-carrier protein] reductase: GEI7407_2548.

The pathway described above: Fatty acid metabolism - Geitlerinema sp. PCC 7407
KEGG pathway gei01212
Class: Pathway map

Modules complete in this genome
- Fatty acid biosynthesis, elongation (M00083)
